filtered-Reactions.tbl (DriesClose/Validation-PaRMMoSaHN): mandelate degradation I
Organism: an organism or community that the file does not name
8 reactions and 3 genes.

- H2O + NADP + p-Hydroxybenzaldehyde <-> 2 H+ + NADPH + 4-Hydroxybenzoate in the cytosol. 4-Hydroxybenzaldehyde:NADP+ oxidoreductase (EC 1.2.1.7), encoded by BPNJPA_01710 or BPNJPA_01715 or BPNJPA_14555. KEGG R01294; MetaNetX MNXR106904.
- H2O + NADP + Benzaldehyde <-> 2 H+ + NADPH + Benzoate in the cytosol. benzaldehyde:NADP+ oxidoreductase (EC 1.2.1.7), encoded by BPNJPA_01710 or BPNJPA_01715 or BPNJPA_14555. KEGG R01420; MetaNetX MNXR106982.
- H2O + NADP + p-Tolualdehyde <-> 2 H+ + NADPH + Toluate in the cytosol. p-Methylbenzaldehyde:NADP+ oxidoreductase (EC 1.2.1.7), encoded by BPNJPA_01710 or BPNJPA_01715 or BPNJPA_14555. KEGG R05289; MetaNetX MNXR109459.
- H2O + NAD + p-Tolualdehyde <-> 2 H+ + NADH + Toluate in the cytosol. Benzaldehyde dehydrogenase (EC 1.2.1.7), encoded by BPNJPA_01710 or BPNJPA_01715 or BPNJPA_14555. MetaNetX MNXR95031.
- H2O + NADP + o-Tolualdehyde <-> 2 H+ + NADPH + o-Toluate in the cytosol. rxn03934 (EC 1.2.1.7), encoded by BPNJPA_01710 or BPNJPA_01715 or BPNJPA_14555. KEGG R05663; MetaNetX MNXR109745.
- H2O + NADP + m-Tolualdehyde <-> 2 H+ + NADPH + m-toluate in the cytosol. rxn03935 (EC 1.2.1.7), encoded by BPNJPA_01710 or BPNJPA_01715 or BPNJPA_14555. KEGG R05664; MetaNetX MNXR109746.
- H2O + NAD + m-Tolualdehyde <-> 2 H+ + NADH + m-toluate in the cytosol. Benzaldehyde dehydrogenase (EC 1.2.1.7), encoded by BPNJPA_01710 or BPNJPA_01715 or BPNJPA_14555. MetaNetX MNXR94915.
- H2O + NADP + 3-Hydroxybenzaldehyde <-> 2 H+ + NADPH + 3-Hydroxybenzoate in the cytosol. 3-hydroxybenzaldehyde:NADP+ oxidoreductase (EC 1.2.1.7), encoded by BPNJPA_01710 or BPNJPA_01715 or BPNJPA_14555. KEGG R07666; MetaNetX MNXR111261.